Inositol phosphate metabolism in Saccharomyces cerevisiae S288C (part 1 of 4)
Subsystem of GECKO model of TFA model of The Consensus Genome-Scale Metabolic Model of Yeast (SchubertP/DeleteriousGenes), a genome-scale metabolic model of Saccharomyces cerevisiae S288C. It holds 322 reactions and 33 genes.

- D-glucose 6-phosphate + 19.4013 Inositol-3-phosphate synthase => 1D-myo-inositol 1-phosphate + flux forward coupling for R_MI1PS in the cytoplasm. myo-inositol-1-phosphate synthase (EC 5.5.1.4), encoded by INO1 [YJL153C].
- 1D-myo-inositol 1-phosphate + H2O + 2.16988 Inositol monophosphatase 2 => myo-inositol + phosphate + flux forward coupling for R_MI1PP in the cytoplasm. myo-inositol 1-phosphatase (iso1) (EC 3.1.3.25), encoded by INM2 [YDR287W]. PMID 10844654.
- 1D-myo-inositol 1-phosphate + H2O + 1.9146 Inositol monophosphatase 1 => myo-inositol + phosphate + flux forward coupling for R_MI1PP in the cytoplasm. myo-inositol 1-phosphatase (iso2) (EC 3.1.3.25), encoded by INM1 [YHR046C]. PMID 10844654.
- CDP-diacylglycerol (1-16:0, 2-16:1) + myo-inositol + 2.05094 CDP-diacylglycerol--inositol 3-phosphatidyltransferase => 2 H+ + CMP + 1-phosphatidyl-1D-myo-inositol (1-16:0, 2-16:1) in the endoplasmic reticulum membrane. PI synthase (1-16:0, 2-16:1), ER membrane (EC 2.7.8.11), encoded by PIS1 [YPR113W]. PMID 22345606.
- CDP-diacylglycerol (1-16:1, 2-16:1) + myo-inositol + 2.05094 CDP-diacylglycerol--inositol 3-phosphatidyltransferase => 2 H+ + CMP + 1-phosphatidyl-1D-myo-inositol (1-16:1, 2-16:1) in the endoplasmic reticulum membrane. PI synthase (1-16:1, 2-16:1), ER membrane (EC 2.7.8.11), encoded by PIS1 [YPR113W]. PMID 22345606.
- CDP-diacylglycerol (1-18:0, 2-16:1) + myo-inositol + 0.437674 CDP-diacylglycerol--inositol 3-phosphatidyltransferase => 2 H+ + CMP + 1-phosphatidyl-1D-myo-inositol (1-18:0, 2-16:1) in the endoplasmic reticulum membrane. PI synthase (1-18:0, 2-16:1), ER membrane (EC 2.7.8.11), encoded by PIS1 [YPR113W]. PMID 22345606.
- CDP-diacylglycerol (1-18:1, 2-16:1) + myo-inositol + 0.437674 CDP-diacylglycerol--inositol 3-phosphatidyltransferase => 2 H+ + CMP + 1-phosphatidyl-1D-myo-inositol (1-18:1, 2-16:1) in the endoplasmic reticulum membrane. PI synthase (1-18:1, 2-16:1), ER membrane (EC 2.7.8.11), encoded by PIS1 [YPR113W]. PMID 22345606.
- CDP-diacylglycerol (1-16:0, 2-18:1) + myo-inositol + 1.28529 CDP-diacylglycerol--inositol 3-phosphatidyltransferase => 2 H+ + CMP + 1-phosphatidyl-1D-myo-inositol (1-16:0, 2-18:1) in the endoplasmic reticulum membrane. PI synthase (1-16:0, 2-18:1), ER membrane (EC 2.7.8.11), encoded by PIS1 [YPR113W]. PMID 22345606.
- CDP-diacylglycerol (1-16:1, 2-18:1) + myo-inositol + 0.437674 CDP-diacylglycerol--inositol 3-phosphatidyltransferase => 2 H+ + CMP + 1-phosphatidyl-1D-myo-inositol (1-16:1, 2-18:1) in the endoplasmic reticulum membrane. PI synthase (1-16:1, 2-18:1), ER membrane (EC 2.7.8.11), encoded by PIS1 [YPR113W]. PMID 22345606.
- CDP-diacylglycerol (1-18:0, 2-18:1) + myo-inositol + 2.05094 CDP-diacylglycerol--inositol 3-phosphatidyltransferase => 2 H+ + CMP + 1-phosphatidyl-1D-myo-inositol (1-18:0, 2-18:1) in the endoplasmic reticulum membrane. PI synthase (1-18:0, 2-18:1), ER membrane (EC 2.7.8.11), encoded by PIS1 [YPR113W]. PMID 22345606.
- CDP-diacylglycerol (1-18:1, 2-18:1) + myo-inositol + 0.437674 CDP-diacylglycerol--inositol 3-phosphatidyltransferase => 2 H+ + CMP + 1-phosphatidyl-1D-myo-inositol (1-18:1, 2-18:1) in the endoplasmic reticulum membrane. PI synthase (1-18:1, 2-18:1), ER membrane (EC 2.7.8.11), encoded by PIS1 [YPR113W]. PMID 22345606.
- H+ + 1-phosphatidyl-1D-myo-inositol (1-16:0, 2-16:1) + ATP + 9.80137 Phosphatidylinositol 4-kinase LSB6 => ADP + 1-phosphatidyl-1D-myo-inositol 4-phosphate (1-16:0, 2-16:1) in the vacuolar membrane. phosphatidylinositol 4-kinase (1-16:0, 2-16:1), vacuolar membrane (EC 2.7.1.67), encoded by LSB6 [YJL100W]. PMID 22345606.
- H+ + ATP + 1-phosphatidyl-1D-myo-inositol (1-16:1, 2-16:1) + 9.80137 Phosphatidylinositol 4-kinase LSB6 => ADP + 1-phosphatidyl-1D-myo-inositol 4-phosphate (1-16:1, 2-16:1) in the vacuolar membrane. phosphatidylinositol 4-kinase (1-16:1, 2-16:1), vacuolar membrane (EC 2.7.1.67), encoded by LSB6 [YJL100W]. PMID 22345606.
- H+ + ATP + 1-phosphatidyl-1D-myo-inositol (1-18:0, 2-16:1) + 9.80137 Phosphatidylinositol 4-kinase LSB6 => ADP + 1-phosphatidyl-1D-myo-inositol 4-phosphate (1-18:0, 2-16:1) in the vacuolar membrane. phosphatidylinositol 4-kinase (1-18:0, 2-16:1), vacuolar membrane (EC 2.7.1.67), encoded by LSB6 [YJL100W]. PMID 22345606.
- H+ + ATP + 1-phosphatidyl-1D-myo-inositol (1-18:1, 2-16:1) + 9.80137 Phosphatidylinositol 4-kinase LSB6 => ADP + 1-phosphatidyl-1D-myo-inositol 4-phosphate (1-18:1, 2-16:1) in the vacuolar membrane. phosphatidylinositol 4-kinase (1-18:1, 2-16:1), vacuolar membrane (EC 2.7.1.67), encoded by LSB6 [YJL100W]. PMID 22345606.
- H+ + ATP + 1-phosphatidyl-1D-myo-inositol (1-16:0, 2-18:1) + 9.80137 Phosphatidylinositol 4-kinase LSB6 => ADP + 1-phosphatidyl-1D-myo-inositol 4-phosphate (1-16:0, 2-18:1) in the vacuolar membrane. phosphatidylinositol 4-kinase (1-16:0, 2-18:1), vacuolar membrane (EC 2.7.1.67), encoded by LSB6 [YJL100W]. PMID 22345606.
- H+ + ATP + 1-phosphatidyl-1D-myo-inositol (1-16:1, 2-18:1) + 9.80137 Phosphatidylinositol 4-kinase LSB6 => ADP + 1-phosphatidyl-1D-myo-inositol 4-phosphate (1-16:1, 2-18:1) in the vacuolar membrane. phosphatidylinositol 4-kinase (1-16:1, 2-18:1), vacuolar membrane (EC 2.7.1.67), encoded by LSB6 [YJL100W]. PMID 22345606.
- H+ + ATP + 1-phosphatidyl-1D-myo-inositol (1-18:0, 2-18:1) + 9.80137 Phosphatidylinositol 4-kinase LSB6 => ADP + 1-phosphatidyl-1D-myo-inositol 4-phosphate (1-18:0, 2-18:1) in the vacuolar membrane. phosphatidylinositol 4-kinase (1-18:0, 2-18:1), vacuolar membrane (EC 2.7.1.67), encoded by LSB6 [YJL100W]. PMID 22345606.
- H+ + ATP + 1-phosphatidyl-1D-myo-inositol (1-18:1, 2-18:1) + 9.80137 Phosphatidylinositol 4-kinase LSB6 => ADP + 1-phosphatidyl-1D-myo-inositol 4-phosphate (1-18:1, 2-18:1) in the vacuolar membrane. phosphatidylinositol 4-kinase (1-18:1, 2-18:1), vacuolar membrane (EC 2.7.1.67), encoded by LSB6 [YJL100W]. PMID 22345606.
- ATP [nucleus] + H+ [nucleus] + 1-phosphatidyl-1D-myo-inositol (1-16:0, 2-16:1) [nucleus] + 5.78835 Phosphatidylinositol 4-kinase PIK1 [Golgi membrane] => ADP [nucleus] + 1-phosphatidyl-1D-myo-inositol 4-phosphate (1-16:0, 2-16:1) [nucleus]. phosphatidylinositol 4-kinase (1-16:0, 2-16:1), nucleus (EC 2.7.1.67), encoded by PIK1 [YNL267W]. PMID 22345606.
- ATP + H+ + 1-phosphatidyl-1D-myo-inositol 4-phosphate (1-16:0, 2-16:1) + 9.25788 Phosphatidylinositol 4-phosphate 5-kinase MSS4 => ADP + 1-phosphatidyl-1D-myo-inositol 4,5-bisphosphate (1-16:0, 2-16:1) in the nucleus. PI 4-P 5-kinase (1-16:0, 2-16:1), nucleus (EC 2.7.1.68), encoded by MSS4 [YDR208W]. PMID 22345606.
- H2O [nucleus] + 1-phosphatidyl-1D-myo-inositol 4,5-bisphosphate (1-16:0, 2-16:1) [nucleus] + 4.97418 1-phosphatidylinositol 4,5-bisphosphate phosphodiesterase 1 [cytoplasm] => 1D-myo-inositol 1,4,5-trisphosphate [nucleus] + 6 H+ [nucleus] + diglyceride (1-16:0, 2-16:1) [nucleus]. PI 4,5-P2 phospholipase C (1-16:0, 2-16:1), nucleus (EC 3.1.4.11), encoded by PLC1 [YPL268W]. PMID 17382260.
- 1D-myo-inositol 1,4,5-trisphosphate [nucleus] + ATP [nucleus] + 0.873328 Inositol polyphosphate multikinase [nucleus] => 1D-myo-inositol 1,4,5,6-tetrakisphosphate [nucleus] + ADP [nucleus] + H+ [nucleus] + flux forward coupling for R_r_0574 [cytoplasm]. inositol-1,4,5-triphosphate 6-kinase, nucleus (EC 2.7.1.151), encoded by ARG82 [YDR173C]. PMID 11956213.
- 1D-myo-inositol 1,4,5,6-tetrakisphosphate + ATP + 0.847574 Inositol polyphosphate multikinase => ADP + H+ + myo-inositol 1,3,4,5,6-pentakisphosphate in the nucleus. inositol-1,4,5,6- tetrakisphosphate 3-kinase, nucleus (EC 2.7.1.151), encoded by ARG82 [YDR173C]. PMID 11956213.
- ATP + myo-inositol 1,3,4,5,6-pentakisphosphate + 0.770986 Inositol-pentakisphosphate 2-kinase => ADP + H+ + myo-inositol hexakisphosphate in the nucleus. inositol-1,3,4,5,6-pentakisphosphate 2-kinase (EC 2.7.1.158), encoded by IPK1 [YDR315C]. PMID 10960485.
- 1D-myo-inositol 1,4,5-trisphosphate [nucleus] + ATP [nucleus] + 0.805835 Inositol polyphosphate multikinase [nucleus] => 1D-myo-inositol 1,3,4,5-tetrakisphosphate [nucleus] + ADP [nucleus] + H+ [nucleus] + flux forward coupling for R_r_0575 [cytoplasm]. inositol-1,4,5-trisphosphate 3-kinase, nucleus (EC 2.7.1.151), encoded by ARG82 [YDR173C]. PMID 11956213.
- 1D-myo-inositol 1,3,4,5-tetrakisphosphate + ATP + 0.806995 Inositol polyphosphate multikinase => ADP + H+ + myo-inositol 1,3,4,5,6-pentakisphosphate in the nucleus. inositol-1,3,4,5-triphosphate 6-kinase, nucleus (EC 2.7.1.151), encoded by ARG82 [YDR173C]. PMID 11956213.
- ATP [nucleus] + H+ [nucleus] + 1-phosphatidyl-1D-myo-inositol (1-16:1, 2-16:1) [nucleus] + 5.78835 Phosphatidylinositol 4-kinase PIK1 [Golgi membrane] => ADP [nucleus] + 1-phosphatidyl-1D-myo-inositol 4-phosphate (1-16:1, 2-16:1) [nucleus]. phosphatidylinositol 4-kinase (1-16:1, 2-16:1), nucleus (EC 2.7.1.67), encoded by PIK1 [YNL267W]. PMID 22345606.
- ATP + H+ + 1-phosphatidyl-1D-myo-inositol 4-phosphate (1-16:1, 2-16:1) + 9.25788 Phosphatidylinositol 4-phosphate 5-kinase MSS4 => ADP + 1-phosphatidyl-1D-myo-inositol 4,5-bisphosphate (1-16:1, 2-16:1) in the nucleus. PI 4-P 5-kinase (1-16:1, 2-16:1), nucleus (EC 2.7.1.68), encoded by MSS4 [YDR208W]. PMID 22345606.
- H2O [nucleus] + 1-phosphatidyl-1D-myo-inositol 4,5-bisphosphate (1-16:1, 2-16:1) [nucleus] + 4.97418 1-phosphatidylinositol 4,5-bisphosphate phosphodiesterase 1 [cytoplasm] => 1D-myo-inositol 1,4,5-trisphosphate [nucleus] + 6 H+ [nucleus] + diglyceride (1-16:1, 2-16:1) [nucleus]. PI 4,5-P2 phospholipase C (1-16:1, 2-16:1), nucleus (EC 3.1.4.11), encoded by PLC1 [YPL268W]. PMID 17382260.
- ATP [nucleus] + H+ [nucleus] + 1-phosphatidyl-1D-myo-inositol (1-18:0, 2-16:1) [nucleus] + 5.78835 Phosphatidylinositol 4-kinase PIK1 [Golgi membrane] => ADP [nucleus] + 1-phosphatidyl-1D-myo-inositol 4-phosphate (1-18:0, 2-16:1) [nucleus]. phosphatidylinositol 4-kinase (1-18:0, 2-16:1), nucleus (EC 2.7.1.67), encoded by PIK1 [YNL267W]. PMID 22345606.
- ATP + H+ + 1-phosphatidyl-1D-myo-inositol 4-phosphate (1-18:0, 2-16:1) + 9.25788 Phosphatidylinositol 4-phosphate 5-kinase MSS4 => ADP + 1-phosphatidyl-1D-myo-inositol 4,5-bisphosphate (1-18:0, 2-16:1) in the nucleus. PI 4-P 5-kinase (1-18:0, 2-16:1), nucleus (EC 2.7.1.68), encoded by MSS4 [YDR208W]. PMID 22345606.
- H2O [nucleus] + 1-phosphatidyl-1D-myo-inositol 4,5-bisphosphate (1-18:0, 2-16:1) [nucleus] + 4.97418 1-phosphatidylinositol 4,5-bisphosphate phosphodiesterase 1 [cytoplasm] => 1D-myo-inositol 1,4,5-trisphosphate [nucleus] + 6 H+ [nucleus] + diglyceride (1-18:0, 2-16:1) [nucleus]. PI 4,5-P2 phospholipase C (1-18:0, 2-16:1), nucleus (EC 3.1.4.11), encoded by PLC1 [YPL268W]. PMID 17382260.
- ATP [nucleus] + H+ [nucleus] + 1-phosphatidyl-1D-myo-inositol (1-18:1, 2-16:1) [nucleus] + 5.78835 Phosphatidylinositol 4-kinase PIK1 [Golgi membrane] => ADP [nucleus] + 1-phosphatidyl-1D-myo-inositol 4-phosphate (1-18:1, 2-16:1) [nucleus]. phosphatidylinositol 4-kinase (1-18:1, 2-16:1), nucleus (EC 2.7.1.67), encoded by PIK1 [YNL267W]. PMID 22345606.
- ATP + H+ + 1-phosphatidyl-1D-myo-inositol 4-phosphate (1-18:1, 2-16:1) + 9.25788 Phosphatidylinositol 4-phosphate 5-kinase MSS4 => ADP + 1-phosphatidyl-1D-myo-inositol 4,5-bisphosphate (1-18:1, 2-16:1) in the nucleus. PI 4-P 5-kinase (1-18:1, 2-16:1), nucleus (EC 2.7.1.68), encoded by MSS4 [YDR208W]. PMID 22345606.
- H2O [nucleus] + 1-phosphatidyl-1D-myo-inositol 4,5-bisphosphate (1-18:1, 2-16:1) [nucleus] + 4.97418 1-phosphatidylinositol 4,5-bisphosphate phosphodiesterase 1 [cytoplasm] => 1D-myo-inositol 1,4,5-trisphosphate [nucleus] + 6 H+ [nucleus] + diglyceride (1-18:1, 2-16:1) [nucleus]. PI 4,5-P2 phospholipase C (1-18:1, 2-16:1), nucleus (EC 3.1.4.11), encoded by PLC1 [YPL268W]. PMID 17382260.
- ATP [nucleus] + H+ [nucleus] + 1-phosphatidyl-1D-myo-inositol (1-16:0, 2-18:1) [nucleus] + 5.78835 Phosphatidylinositol 4-kinase PIK1 [Golgi membrane] => ADP [nucleus] + 1-phosphatidyl-1D-myo-inositol 4-phosphate (1-16:0, 2-18:1) [nucleus]. phosphatidylinositol 4-kinase (1-16:0, 2-18:1), nucleus (EC 2.7.1.67), encoded by PIK1 [YNL267W]. PMID 22345606.
- ATP + H+ + 1-phosphatidyl-1D-myo-inositol 4-phosphate (1-16:0, 2-18:1) + 9.25788 Phosphatidylinositol 4-phosphate 5-kinase MSS4 => ADP + 1-phosphatidyl-1D-myo-inositol 4,5-bisphosphate (1-16:0, 2-18:1) in the nucleus. PI 4-P 5-kinase (1-16:0, 2-18:1), nucleus (EC 2.7.1.68), encoded by MSS4 [YDR208W]. PMID 22345606.
- H2O [nucleus] + 1-phosphatidyl-1D-myo-inositol 4,5-bisphosphate (1-16:0, 2-18:1) [nucleus] + 4.97418 1-phosphatidylinositol 4,5-bisphosphate phosphodiesterase 1 [cytoplasm] => 1D-myo-inositol 1,4,5-trisphosphate [nucleus] + 6 H+ [nucleus] + diglyceride (1-16:0, 2-18:1) [nucleus]. PI 4,5-P2 phospholipase C (1-16:0, 2-18:1), nucleus (EC 3.1.4.11), encoded by PLC1 [YPL268W]. PMID 17382260.
- ATP [nucleus] + H+ [nucleus] + 1-phosphatidyl-1D-myo-inositol (1-16:1, 2-18:1) [nucleus] + 5.78835 Phosphatidylinositol 4-kinase PIK1 [Golgi membrane] => ADP [nucleus] + 1-phosphatidyl-1D-myo-inositol 4-phosphate (1-16:1, 2-18:1) [nucleus]. phosphatidylinositol 4-kinase (1-16:1, 2-18:1), nucleus (EC 2.7.1.67), encoded by PIK1 [YNL267W]. PMID 22345606.
- ATP + H+ + 1-phosphatidyl-1D-myo-inositol 4-phosphate (1-16:1, 2-18:1) + 9.25788 Phosphatidylinositol 4-phosphate 5-kinase MSS4 => ADP + 1-phosphatidyl-1D-myo-inositol 4,5-bisphosphate (1-16:1, 2-18:1) in the nucleus. PI 4-P 5-kinase (1-16:1, 2-18:1), nucleus (EC 2.7.1.68), encoded by MSS4 [YDR208W]. PMID 22345606.
- H2O [nucleus] + 1-phosphatidyl-1D-myo-inositol 4,5-bisphosphate (1-16:1, 2-18:1) [nucleus] + 4.97418 1-phosphatidylinositol 4,5-bisphosphate phosphodiesterase 1 [cytoplasm] => 1D-myo-inositol 1,4,5-trisphosphate [nucleus] + 6 H+ [nucleus] + diglyceride (1-16:1, 2-18:1) [nucleus]. PI 4,5-P2 phospholipase C (1-16:1, 2-18:1), nucleus (EC 3.1.4.11), encoded by PLC1 [YPL268W]. PMID 17382260.
- ATP [nucleus] + H+ [nucleus] + 1-phosphatidyl-1D-myo-inositol (1-18:0, 2-18:1) [nucleus] + 5.78835 Phosphatidylinositol 4-kinase PIK1 [Golgi membrane] => ADP [nucleus] + 1-phosphatidyl-1D-myo-inositol 4-phosphate (1-18:0, 2-18:1) [nucleus]. phosphatidylinositol 4-kinase (1-18:0, 2-18:1), nucleus (EC 2.7.1.67), encoded by PIK1 [YNL267W]. PMID 22345606.
- ATP + H+ + 1-phosphatidyl-1D-myo-inositol 4-phosphate (1-18:0, 2-18:1) + 9.25788 Phosphatidylinositol 4-phosphate 5-kinase MSS4 => ADP + 1-phosphatidyl-1D-myo-inositol 4,5-bisphosphate (1-18:0, 2-18:1) in the nucleus. PI 4-P 5-kinase (1-18:0, 2-18:1), nucleus (EC 2.7.1.68), encoded by MSS4 [YDR208W]. PMID 22345606.
- H2O [nucleus] + 1-phosphatidyl-1D-myo-inositol 4,5-bisphosphate (1-18:0, 2-18:1) [nucleus] + 4.97418 1-phosphatidylinositol 4,5-bisphosphate phosphodiesterase 1 [cytoplasm] => 1D-myo-inositol 1,4,5-trisphosphate [nucleus] + 6 H+ [nucleus] + diglyceride (1-18:0, 2-18:1) [nucleus]. PI 4,5-P2 phospholipase C (1-18:0, 2-18:1), nucleus (EC 3.1.4.11), encoded by PLC1 [YPL268W]. PMID 17382260.
- ATP [nucleus] + H+ [nucleus] + 1-phosphatidyl-1D-myo-inositol (1-18:1, 2-18:1) [nucleus] + 5.78835 Phosphatidylinositol 4-kinase PIK1 [Golgi membrane] => ADP [nucleus] + 1-phosphatidyl-1D-myo-inositol 4-phosphate (1-18:1, 2-18:1) [nucleus]. phosphatidylinositol 4-kinase (1-18:1, 2-18:1), nucleus (EC 2.7.1.67), encoded by PIK1 [YNL267W]. PMID 22345606.
- ATP + H+ + 1-phosphatidyl-1D-myo-inositol 4-phosphate (1-18:1, 2-18:1) + 9.25788 Phosphatidylinositol 4-phosphate 5-kinase MSS4 => ADP + 1-phosphatidyl-1D-myo-inositol 4,5-bisphosphate (1-18:1, 2-18:1) in the nucleus. PI 4-P 5-kinase (1-18:1, 2-18:1), nucleus (EC 2.7.1.68), encoded by MSS4 [YDR208W]. PMID 22345606.
- H2O [nucleus] + 1-phosphatidyl-1D-myo-inositol 4,5-bisphosphate (1-18:1, 2-18:1) [nucleus] + 4.97418 1-phosphatidylinositol 4,5-bisphosphate phosphodiesterase 1 [cytoplasm] => 1D-myo-inositol 1,4,5-trisphosphate [nucleus] + 6 H+ [nucleus] + diglyceride (1-18:1, 2-18:1) [nucleus]. PI 4,5-P2 phospholipase C (1-18:1, 2-18:1), nucleus (EC 3.1.4.11), encoded by PLC1 [YPL268W]. PMID 17382260.
- H2O + 1-phosphatidyl-1D-myo-inositol 4,5-bisphosphate (1-16:0, 2-16:1) + 4.97418 1-phosphatidylinositol 4,5-bisphosphate phosphodiesterase 1 => 6 H+ + diglyceride (1-16:0, 2-16:1) + 1D-myo-inositol 1,4,5-trisphosphate in the cytoplasm. PI 4,5-P2 phospholipase C (1-16:0, 2-16:1), cytoplasm (EC 3.1.4.11), encoded by PLC1 [YPL268W]. PMID 17382260.
- H2O + 1-phosphatidyl-1D-myo-inositol 4,5-bisphosphate (1-16:1, 2-16:1) + 4.97418 1-phosphatidylinositol 4,5-bisphosphate phosphodiesterase 1 => 6 H+ + 1D-myo-inositol 1,4,5-trisphosphate + diglyceride (1-16:1, 2-16:1) in the cytoplasm. PI 4,5-P2 phospholipase C (1-16:1, 2-16:1), cytoplasm (EC 3.1.4.11), encoded by PLC1 [YPL268W]. PMID 17382260.
- H2O + 1-phosphatidyl-1D-myo-inositol 4,5-bisphosphate (1-18:0, 2-16:1) + 4.97418 1-phosphatidylinositol 4,5-bisphosphate phosphodiesterase 1 => 6 H+ + 1D-myo-inositol 1,4,5-trisphosphate + diglyceride (1-18:0, 2-16:1) in the cytoplasm. PI 4,5-P2 phospholipase C (1-18:0, 2-16:1), cytoplasm (EC 3.1.4.11), encoded by PLC1 [YPL268W]. PMID 17382260.
- H2O + 1-phosphatidyl-1D-myo-inositol 4,5-bisphosphate (1-18:1, 2-16:1) + 4.97418 1-phosphatidylinositol 4,5-bisphosphate phosphodiesterase 1 => 6 H+ + 1D-myo-inositol 1,4,5-trisphosphate + diglyceride (1-18:1, 2-16:1) in the cytoplasm. PI 4,5-P2 phospholipase C (1-18:1, 2-16:1), cytoplasm (EC 3.1.4.11), encoded by PLC1 [YPL268W]. PMID 17382260.
- H2O + 1-phosphatidyl-1D-myo-inositol 4,5-bisphosphate (1-16:0, 2-18:1) + 4.97418 1-phosphatidylinositol 4,5-bisphosphate phosphodiesterase 1 => 6 H+ + 1D-myo-inositol 1,4,5-trisphosphate + diglyceride (1-16:0, 2-18:1) in the cytoplasm. PI 4,5-P2 phospholipase C (1-16:0, 2-18:1), cytoplasm (EC 3.1.4.11), encoded by PLC1 [YPL268W]. PMID 17382260.
- H2O + 1-phosphatidyl-1D-myo-inositol 4,5-bisphosphate (1-16:1, 2-18:1) + 4.97418 1-phosphatidylinositol 4,5-bisphosphate phosphodiesterase 1 => 6 H+ + 1D-myo-inositol 1,4,5-trisphosphate + diglyceride (1-16:1, 2-18:1) in the cytoplasm. PI 4,5-P2 phospholipase C (1-16:1, 2-18:1), cytoplasm (EC 3.1.4.11), encoded by PLC1 [YPL268W]. PMID 17382260.
- H2O + 1-phosphatidyl-1D-myo-inositol 4,5-bisphosphate (1-18:0, 2-18:1) + 4.97418 1-phosphatidylinositol 4,5-bisphosphate phosphodiesterase 1 => 6 H+ + 1D-myo-inositol 1,4,5-trisphosphate + diglyceride (1-18:0, 2-18:1) in the cytoplasm. PI 4,5-P2 phospholipase C (1-18:0, 2-18:1), cytoplasm (EC 3.1.4.11), encoded by PLC1 [YPL268W]. PMID 17382260.
- H2O + 1-phosphatidyl-1D-myo-inositol 4,5-bisphosphate (1-18:1, 2-18:1) + 4.97418 1-phosphatidylinositol 4,5-bisphosphate phosphodiesterase 1 => 6 H+ + 1D-myo-inositol 1,4,5-trisphosphate + diglyceride (1-18:1, 2-18:1) in the cytoplasm. PI 4,5-P2 phospholipase C (1-18:1, 2-18:1), cytoplasm (EC 3.1.4.11), encoded by PLC1 [YPL268W]. PMID 17382260.
- H2O + 1-phosphatidyl-1D-myo-inositol 3-phosphate (1-16:0, 2-16:1) + 3.22037 Phosphatidylinositol-3-phosphatase SAC1 => 2 H+ + phosphate + 1-phosphatidyl-1D-myo-inositol (1-16:0, 2-16:1) in the endoplasmic reticulum membrane. PI 3-P phosphatase (1-16:0, 2-16:1), ER membrane (EC 3.1.3.-), encoded by SAC1 [YKL212W]. PMID 22345606.
- H2O + 1-phosphatidyl-1D-myo-inositol 3-phosphate (1-16:1, 2-16:1) + 3.22037 Phosphatidylinositol-3-phosphatase SAC1 => 2 H+ + phosphate + 1-phosphatidyl-1D-myo-inositol (1-16:1, 2-16:1) in the endoplasmic reticulum membrane. PI 3-P phosphatase (1-16:1, 2-16:1), ER membrane (EC 3.1.3.-), encoded by SAC1 [YKL212W]. PMID 22345606.
- H2O + 1-phosphatidyl-1D-myo-inositol 3-phosphate (1-18:0, 2-16:1) + 3.22037 Phosphatidylinositol-3-phosphatase SAC1 => 2 H+ + phosphate + 1-phosphatidyl-1D-myo-inositol (1-18:0, 2-16:1) in the endoplasmic reticulum membrane. PI 3-P phosphatase (1-18:0, 2-16:1), ER membrane (EC 3.1.3.-), encoded by SAC1 [YKL212W]. PMID 22345606.
- H2O + 1-phosphatidyl-1D-myo-inositol 3-phosphate (1-18:1, 2-16:1) + 3.22037 Phosphatidylinositol-3-phosphatase SAC1 => 2 H+ + phosphate + 1-phosphatidyl-1D-myo-inositol (1-18:1, 2-16:1) in the endoplasmic reticulum membrane. PI 3-P phosphatase (1-18:1, 2-16:1), ER membrane (EC 3.1.3.-), encoded by SAC1 [YKL212W]. PMID 22345606.
- H2O + 1-phosphatidyl-1D-myo-inositol 3-phosphate (1-16:0, 2-18:1) + 3.22037 Phosphatidylinositol-3-phosphatase SAC1 => 2 H+ + phosphate + 1-phosphatidyl-1D-myo-inositol (1-16:0, 2-18:1) in the endoplasmic reticulum membrane. PI 3-P phosphatase (1-16:0, 2-18:1), ER membrane (EC 3.1.3.-), encoded by SAC1 [YKL212W]. PMID 22345606.
- H2O + 1-phosphatidyl-1D-myo-inositol 3-phosphate (1-16:1, 2-18:1) + 3.22037 Phosphatidylinositol-3-phosphatase SAC1 => 2 H+ + phosphate + 1-phosphatidyl-1D-myo-inositol (1-16:1, 2-18:1) in the endoplasmic reticulum membrane. PI 3-P phosphatase (1-16:1, 2-18:1), ER membrane (EC 3.1.3.-), encoded by SAC1 [YKL212W]. PMID 22345606.
- H2O + 1-phosphatidyl-1D-myo-inositol 3-phosphate (1-18:0, 2-18:1) + 3.22037 Phosphatidylinositol-3-phosphatase SAC1 => 2 H+ + phosphate + 1-phosphatidyl-1D-myo-inositol (1-18:0, 2-18:1) in the endoplasmic reticulum membrane. PI 3-P phosphatase (1-18:0, 2-18:1), ER membrane (EC 3.1.3.-), encoded by SAC1 [YKL212W]. PMID 22345606.
- H2O + 1-phosphatidyl-1D-myo-inositol 3-phosphate (1-18:1, 2-18:1) + 3.22037 Phosphatidylinositol-3-phosphatase SAC1 => 2 H+ + phosphate + 1-phosphatidyl-1D-myo-inositol (1-18:1, 2-18:1) in the endoplasmic reticulum membrane. PI 3-P phosphatase (1-18:1, 2-18:1), ER membrane (EC 3.1.3.-), encoded by SAC1 [YKL212W]. PMID 22345606.
- H2O [Golgi membrane] + 1-phosphatidyl-1D-myo-inositol 3-phosphate (1-16:0, 2-16:1) [Golgi membrane] + 3.22037 Phosphatidylinositol-3-phosphatase SAC1 [endoplasmic reticulum membrane] => phosphate [Golgi membrane] + 2 H+ [Golgi membrane] + 1-phosphatidyl-1D-myo-inositol (1-16:0, 2-16:1) [Golgi membrane]. PI 3-P phosphatase (1-16:0, 2-16:1), Golgi membrane (EC 3.1.3.-), encoded by SAC1 [YKL212W]. PMID 22345606.
- H+ + 1-phosphatidyl-1D-myo-inositol (1-16:0, 2-16:1) + ATP + 2.22287 Calcium-binding protein NCS-1 + 12.1109 Phosphatidylinositol 4-kinase PIK1 => ADP + 1-phosphatidyl-1D-myo-inositol 4-phosphate (1-16:0, 2-16:1) in the Golgi membrane. phosphatidylinositol 4-kinase (1-16:0, 2-16:1), Golgi membrane (EC 2.7.1.67), encoded by FRQ1 [YDR373W] and PIK1 [YNL267W]. PMID 22345606.
- H2O [Golgi membrane] + 1-phosphatidyl-1D-myo-inositol 4-phosphate (1-16:0, 2-16:1) [Golgi membrane] + 3.22037 Phosphatidylinositol-3-phosphatase SAC1 [endoplasmic reticulum membrane] => phosphate [Golgi membrane] + 2 H+ [Golgi membrane] + 1-phosphatidyl-1D-myo-inositol (1-16:0, 2-16:1) [Golgi membrane]. PI 4-P phosphatase (1-16:0, 2-16:1), Golgi membrane (EC 3.1.3.-), encoded by SAC1 [YKL212W]. PMID 22345606.
- H2O [Golgi membrane] + 1-phosphatidyl-1D-myo-inositol 3-phosphate (1-16:1, 2-16:1) [Golgi membrane] + 3.22037 Phosphatidylinositol-3-phosphatase SAC1 [endoplasmic reticulum membrane] => phosphate [Golgi membrane] + 2 H+ [Golgi membrane] + 1-phosphatidyl-1D-myo-inositol (1-16:1, 2-16:1) [Golgi membrane]. PI 3-P phosphatase (1-16:1, 2-16:1), Golgi membrane (EC 3.1.3.-), encoded by SAC1 [YKL212W]. PMID 22345606.
- H+ + ATP + 1-phosphatidyl-1D-myo-inositol (1-16:1, 2-16:1) + 5.55833 Calcium-binding protein NCS-1 + 30.2836 Phosphatidylinositol 4-kinase PIK1 => ADP + 1-phosphatidyl-1D-myo-inositol 4-phosphate (1-16:1, 2-16:1) in the Golgi membrane. phosphatidylinositol 4-kinase (1-16:1, 2-16:1), Golgi membrane (EC 2.7.1.67), encoded by FRQ1 [YDR373W] and PIK1 [YNL267W]. PMID 22345606.
- H2O [Golgi membrane] + 1-phosphatidyl-1D-myo-inositol 4-phosphate (1-16:1, 2-16:1) [Golgi membrane] + 3.22037 Phosphatidylinositol-3-phosphatase SAC1 [endoplasmic reticulum membrane] => phosphate [Golgi membrane] + 2 H+ [Golgi membrane] + 1-phosphatidyl-1D-myo-inositol (1-16:1, 2-16:1) [Golgi membrane]. PI 4-P phosphatase (1-16:1, 2-16:1), Golgi membrane (EC 3.1.3.-), encoded by SAC1 [YKL212W]. PMID 22345606.
- H2O [Golgi membrane] + 1-phosphatidyl-1D-myo-inositol 3-phosphate (1-18:0, 2-16:1) [Golgi membrane] + 3.22037 Phosphatidylinositol-3-phosphatase SAC1 [endoplasmic reticulum membrane] => phosphate [Golgi membrane] + 2 H+ [Golgi membrane] + 1-phosphatidyl-1D-myo-inositol (1-18:0, 2-16:1) [Golgi membrane]. PI 3-P phosphatase (1-18:0, 2-16:1), Golgi membrane (EC 3.1.3.-), encoded by SAC1 [YKL212W]. PMID 22345606.
- H+ + ATP + 1-phosphatidyl-1D-myo-inositol (1-18:0, 2-16:1) + 5.55833 Calcium-binding protein NCS-1 + 30.2836 Phosphatidylinositol 4-kinase PIK1 => ADP + 1-phosphatidyl-1D-myo-inositol 4-phosphate (1-18:0, 2-16:1) in the Golgi membrane. phosphatidylinositol 4-kinase (1-18:0, 2-16:1), Golgi membrane (EC 2.7.1.67), encoded by FRQ1 [YDR373W] and PIK1 [YNL267W]. PMID 22345606.
- H2O [Golgi membrane] + 1-phosphatidyl-1D-myo-inositol 4-phosphate (1-18:0, 2-16:1) [Golgi membrane] + 3.22037 Phosphatidylinositol-3-phosphatase SAC1 [endoplasmic reticulum membrane] => phosphate [Golgi membrane] + 2 H+ [Golgi membrane] + 1-phosphatidyl-1D-myo-inositol (1-18:0, 2-16:1) [Golgi membrane]. PI 4-P phosphatase (1-18:0, 2-16:1), Golgi membrane (EC 3.1.3.-), encoded by SAC1 [YKL212W]. PMID 22345606.
- H2O [Golgi membrane] + 1-phosphatidyl-1D-myo-inositol 3-phosphate (1-18:1, 2-16:1) [Golgi membrane] + 3.22037 Phosphatidylinositol-3-phosphatase SAC1 [endoplasmic reticulum membrane] => phosphate [Golgi membrane] + 2 H+ [Golgi membrane] + 1-phosphatidyl-1D-myo-inositol (1-18:1, 2-16:1) [Golgi membrane]. PI 3-P phosphatase (1-18:1, 2-16:1), Golgi membrane (EC 3.1.3.-), encoded by SAC1 [YKL212W]. PMID 22345606.
- H+ + ATP + 1-phosphatidyl-1D-myo-inositol (1-18:1, 2-16:1) + 5.55833 Calcium-binding protein NCS-1 + 30.2836 Phosphatidylinositol 4-kinase PIK1 => ADP + 1-phosphatidyl-1D-myo-inositol 4-phosphate (1-18:1, 2-16:1) in the Golgi membrane. phosphatidylinositol 4-kinase (1-18:1, 2-16:1), Golgi membrane (EC 2.7.1.67), encoded by FRQ1 [YDR373W] and PIK1 [YNL267W]. PMID 22345606.
- H2O [Golgi membrane] + 1-phosphatidyl-1D-myo-inositol 4-phosphate (1-18:1, 2-16:1) [Golgi membrane] + 3.22037 Phosphatidylinositol-3-phosphatase SAC1 [endoplasmic reticulum membrane] => phosphate [Golgi membrane] + 2 H+ [Golgi membrane] + 1-phosphatidyl-1D-myo-inositol (1-18:1, 2-16:1) [Golgi membrane]. PI 4-P phosphatase (1-18:1, 2-16:1), Golgi membrane (EC 3.1.3.-), encoded by SAC1 [YKL212W]. PMID 22345606.
- H2O [Golgi membrane] + 1-phosphatidyl-1D-myo-inositol 3-phosphate (1-16:0, 2-18:1) [Golgi membrane] + 3.22037 Phosphatidylinositol-3-phosphatase SAC1 [endoplasmic reticulum membrane] => phosphate [Golgi membrane] + 2 H+ [Golgi membrane] + 1-phosphatidyl-1D-myo-inositol (1-16:0, 2-18:1) [Golgi membrane]. PI 3-P phosphatase (1-16:0, 2-18:1), Golgi membrane (EC 3.1.3.-), encoded by SAC1 [YKL212W]. PMID 22345606.
- H+ + ATP + 1-phosphatidyl-1D-myo-inositol (1-16:0, 2-18:1) + 5.55833 Calcium-binding protein NCS-1 + 30.2836 Phosphatidylinositol 4-kinase PIK1 => ADP + 1-phosphatidyl-1D-myo-inositol 4-phosphate (1-16:0, 2-18:1) in the Golgi membrane. phosphatidylinositol 4-kinase (1-16:0, 2-18:1), Golgi membrane (EC 2.7.1.67), encoded by FRQ1 [YDR373W] and PIK1 [YNL267W]. PMID 22345606.
- H2O [Golgi membrane] + 1-phosphatidyl-1D-myo-inositol 4-phosphate (1-16:0, 2-18:1) [Golgi membrane] + 3.22037 Phosphatidylinositol-3-phosphatase SAC1 [endoplasmic reticulum membrane] => phosphate [Golgi membrane] + 2 H+ [Golgi membrane] + 1-phosphatidyl-1D-myo-inositol (1-16:0, 2-18:1) [Golgi membrane]. PI 4-P phosphatase (1-16:0, 2-18:1), Golgi membrane (EC 3.1.3.-), encoded by SAC1 [YKL212W]. PMID 22345606.
- H2O [Golgi membrane] + 1-phosphatidyl-1D-myo-inositol 3-phosphate (1-16:1, 2-18:1) [Golgi membrane] + 3.22037 Phosphatidylinositol-3-phosphatase SAC1 [endoplasmic reticulum membrane] => phosphate [Golgi membrane] + 2 H+ [Golgi membrane] + 1-phosphatidyl-1D-myo-inositol (1-16:1, 2-18:1) [Golgi membrane]. PI 3-P phosphatase (1-16:1, 2-18:1), Golgi membrane (EC 3.1.3.-), encoded by SAC1 [YKL212W]. PMID 22345606.
- H+ + ATP + 1-phosphatidyl-1D-myo-inositol (1-16:1, 2-18:1) + 5.55833 Calcium-binding protein NCS-1 + 30.2836 Phosphatidylinositol 4-kinase PIK1 => ADP + 1-phosphatidyl-1D-myo-inositol 4-phosphate (1-16:1, 2-18:1) in the Golgi membrane. phosphatidylinositol 4-kinase (1-16:1, 2-18:1), Golgi membrane (EC 2.7.1.67), encoded by FRQ1 [YDR373W] and PIK1 [YNL267W]. PMID 22345606.
- H2O [Golgi membrane] + 1-phosphatidyl-1D-myo-inositol 4-phosphate (1-16:1, 2-18:1) [Golgi membrane] + 3.22037 Phosphatidylinositol-3-phosphatase SAC1 [endoplasmic reticulum membrane] => phosphate [Golgi membrane] + 2 H+ [Golgi membrane] + 1-phosphatidyl-1D-myo-inositol (1-16:1, 2-18:1) [Golgi membrane]. PI 4-P phosphatase (1-16:1, 2-18:1), Golgi membrane (EC 3.1.3.-), encoded by SAC1 [YKL212W]. PMID 22345606.
- H2O [Golgi membrane] + 1-phosphatidyl-1D-myo-inositol 3-phosphate (1-18:0, 2-18:1) [Golgi membrane] + 3.22037 Phosphatidylinositol-3-phosphatase SAC1 [endoplasmic reticulum membrane] => phosphate [Golgi membrane] + 2 H+ [Golgi membrane] + 1-phosphatidyl-1D-myo-inositol (1-18:0, 2-18:1) [Golgi membrane]. PI 3-P phosphatase (1-18:0, 2-18:1), Golgi membrane (EC 3.1.3.-), encoded by SAC1 [YKL212W]. PMID 22345606.
- H+ + ATP + 1-phosphatidyl-1D-myo-inositol (1-18:0, 2-18:1) + 5.55833 Calcium-binding protein NCS-1 + 30.2836 Phosphatidylinositol 4-kinase PIK1 => ADP + 1-phosphatidyl-1D-myo-inositol 4-phosphate (1-18:0, 2-18:1) in the Golgi membrane. phosphatidylinositol 4-kinase (1-18:0, 2-18:1), Golgi membrane (EC 2.7.1.67), encoded by FRQ1 [YDR373W] and PIK1 [YNL267W]. PMID 22345606.
- H2O [Golgi membrane] + 1-phosphatidyl-1D-myo-inositol 4-phosphate (1-18:0, 2-18:1) [Golgi membrane] + 3.22037 Phosphatidylinositol-3-phosphatase SAC1 [endoplasmic reticulum membrane] => phosphate [Golgi membrane] + 2 H+ [Golgi membrane] + 1-phosphatidyl-1D-myo-inositol (1-18:0, 2-18:1) [Golgi membrane]. PI 4-P phosphatase (1-18:0, 2-18:1), Golgi membrane (EC 3.1.3.-), encoded by SAC1 [YKL212W]. PMID 22345606.
- H2O [Golgi membrane] + 1-phosphatidyl-1D-myo-inositol 3-phosphate (1-18:1, 2-18:1) [Golgi membrane] + 3.22037 Phosphatidylinositol-3-phosphatase SAC1 [endoplasmic reticulum membrane] => phosphate [Golgi membrane] + 2 H+ [Golgi membrane] + 1-phosphatidyl-1D-myo-inositol (1-18:1, 2-18:1) [Golgi membrane]. PI 3-P phosphatase (1-18:1, 2-18:1), Golgi membrane (EC 3.1.3.-), encoded by SAC1 [YKL212W]. PMID 22345606.
- H+ + ATP + 1-phosphatidyl-1D-myo-inositol (1-18:1, 2-18:1) + 5.55833 Calcium-binding protein NCS-1 + 30.2836 Phosphatidylinositol 4-kinase PIK1 => ADP + 1-phosphatidyl-1D-myo-inositol 4-phosphate (1-18:1, 2-18:1) in the Golgi membrane. phosphatidylinositol 4-kinase (1-18:1, 2-18:1), Golgi membrane (EC 2.7.1.67), encoded by FRQ1 [YDR373W] and PIK1 [YNL267W]. PMID 22345606.
- H2O [Golgi membrane] + 1-phosphatidyl-1D-myo-inositol 4-phosphate (1-18:1, 2-18:1) [Golgi membrane] + 3.22037 Phosphatidylinositol-3-phosphatase SAC1 [endoplasmic reticulum membrane] => phosphate [Golgi membrane] + 2 H+ [Golgi membrane] + 1-phosphatidyl-1D-myo-inositol (1-18:1, 2-18:1) [Golgi membrane]. PI 4-P phosphatase (1-18:1, 2-18:1), Golgi membrane (EC 3.1.3.-), encoded by SAC1 [YKL212W]. PMID 22345606.
- H2O + 1-phosphatidyl-1D-myo-inositol 4,5-bisphosphate (1-16:0, 2-16:1) + 0.543628 Phosphatidylinositol 4,5-bisphosphate 5-phosphatase INP54 => 2 H+ + phosphate + 1-phosphatidyl-1D-myo-inositol 4-phosphate (1-16:0, 2-16:1) in the endoplasmic reticulum membrane. PI 4,5-P2 phosphatase (1-16:0, 2-16:1), ER membrane (EC 3.1.3.36), encoded by INP54 [YOL065C]. PMID 22345606.